guanosine nucleotides degradation I in Acutalibacter muris
Subsystem of KB18 (AGStecher/OMM12-Resource), a genome-scale metabolic model of Acutalibacter muris. It holds 12 reactions and 1 gene.

1. Adenosine ribohydrolase, EC 3.2.2.1
   H2O + Adenosine → D-Ribose + Adenine  (cytosol)
   Genes: QQR30611_1
   KEGG R01245; MetaNetX MNXR95459

2. Xanthosine ribohydrolase, EC 3.2.2.1
   H2O + Xanthosine ⇌ D-Ribose + XAN  (cytosol)
   Genes: QQR30611_1
   KEGG R02143; MetaNetX MNXR105245

3. N-D-ribosylpurine ribohydrolase, EC 3.2.2.1
   H2O + Nebularine ⇌ D-Ribose + Purine  (cytosol)
   Genes: QQR30611_1
   KEGG R02341; MetaNetX MNXR107451

4. N-D-ribosylpurine ribohydrolase, EC 3.2.2.1
   H2O + Nebularine ⇌ Purine + beta-D-Ribofuranose  (cytosol)
   Genes: QQR30611_1

5. Adenosine ribohydrolase, EC 3.2.2.1
   H2O + Adenosine ⇌ Adenine + beta-D-Ribofuranose  (cytosol)
   Genes: QQR30611_1

6. Guanosine ribohydrolase, EC 3.2.2.1
   H2O + Guanosine ⇌ Guanine + beta-D-Ribofuranose  (cytosol)
   Genes: QQR30611_1

7. Inosine ribohydrolase, EC 3.2.2.1
   H2O + Inosine ⇌ HYXN + beta-D-Ribofuranose  (cytosol)
   Genes: QQR30611_1

8. Xanthosine ribohydrolase, EC 3.2.2.1
   H2O + Xanthosine ⇌ XAN + beta-D-Ribofuranose  (cytosol)
   Genes: QQR30611_1

9. N-Ribosylnicotinamide ribohydrolase, EC 3.2.2.1
   H2O + N-Ribosylnicotinamide → H+ + D-Ribose + Nicotinamide  (cytosol)
   Genes: QQR30611_1
   KEGG R01273; MetaNetX MNXR106899

10. Guanosine ribohydrolase, EC 3.2.2.1
   H2O + Guanosine → D-Ribose + Guanine  (cytosol)
   Genes: QQR30611_1
   KEGG R01677; MetaNetX MNXR100392

11. Inosine ribohydrolase, EC 3.2.2.1
   H2O + Inosine → D-Ribose + HYXN  (cytosol)
   Genes: QQR30611_1
   KEGG R01770; MetaNetX MNXR100844

12. N-ribosylnicotinamide ribohydrolase, EC 3.2.2.1
   H2O + N-Ribosylnicotinamide → H+ + Nicotinamide + beta-D-Ribofuranose  (cytosol)
   Genes: QQR30611_1